One subsystem of AGORA2 Enterococcus faecium EnGen0321, a genome-scale metabolic model of Enterococcus faecium EnGen0321, version 2.01: 5 reactions and 12 genes.

- beta-carotene + O2 -> 2 All-trans-Retinal in the cytosol. Beta-Carotene Dioxygenase (EC 1.13.11.63, 1.14.99.36), encoded by WP_002297950.1.
- NAD+ + All-trans-Retinol <-> H+ + NADH + All-trans-Retinal in the cytosol. Retinol Dehydrogenase (All-Trans) (EC 1.1.1.1, 1.1.1.105), encoded by UKM_RS07100 or E6A31_RS07065 [WP_002321677.1] or E6A31_RS00955 [WP_002294206.1] or WP_002287572.1 or WP_002303106.1 or E6A31_RS02965 [WP_002287048.1] or UKM_RS09600 or E6A31_RS13330 [WP_002288131.1].
- All-trans-Retinol <-> 11-cis-retinol in the cytosol. Retinol Isomerase (11-Cis) (EC 5.2.1.7), encoded by tpiA [WP_002292815.1].
- Palmitoyl-CoA (n-C16:0CoA) + 11-cis-retinol <-> 11-Cis-Retinyl-Palmitate + CoA in the cytosol. Long-Chain-Alcohol O-Fatty-Acyltransferase (EC 2.3.1.75, 2.3.1.76, 2.3.1.135), encoded by UKM_RS05790 or pta [WP_002287068.1].
- Acyl coenzyme A + All-trans-Retinol <-> Retinyl Ester + CoA + H+ in the cytosol. Acyl-CoA:retinol O-acyltransferase, encoded by UKM_RS05790 or pta [WP_002287068.1].

Genes: WP_002297950.1, UKM_RS05790, pta, UKM_RS07100, E6A31_RS07065, E6A31_RS00955, WP_002287572.1, WP_002303106.1, E6A31_RS02965, UKM_RS09600, E6A31_RS13330, tpiA

Subsystem: Vitamin A metabolism